Purine synthesis in Lactobacillus paracasei subsp tolerans Lpl7
Subsystem of AGORA2 Lactobacillus paracasei subsp tolerans Lpl7, a genome-scale metabolic model of Lactobacillus paracasei subsp tolerans Lpl7, version 2.01. It holds 11 reactions and 14 genes.
Reactions are grouped by the subsystem they have in other AGORA2 strains.

1. adenylsuccinate lyase, EC 4.3.2.2
   N6-(1,2-Dicarboxyethyl)-AMP <=> AMP + Fumarate  (cytoplasm)
   Genes: WP_003566506.1 or LPL7_RS01995 or WP_003566506.1 or LPL7_RS01995

2. adenylosuccinate lyase, EC 4.3.2.2
   (S)-2-[5-Amino-1-(5-phospho-D-ribosyl)imidazole-4-carboxamido]succinate <=> 5-Amino-1-(5-Phospho-D-ribosyl)imidazole-4-carboxamide + Fumarate  (cytoplasm)
   Genes: LPL7_RS01995 or WP_003566506.1 or LPL7_RS01995 or WP_003566506.1

3. Phosphoribosylaminoimidazolecarboxamide Formyltransferase, EC 2.1.2.3
   10-Formyltetrahydrofolate + 5-Amino-1-(5-Phospho-D-ribosyl)imidazole-4-carboxamide <=> 5-Formamido-1-(5-phospho-D-ribosyl)imidazole-4-carboxamide + 5,6,7,8-Tetrahydrofolate  (cytoplasm)
   Genes: 1256230.3.462_12.peg

4. IMP Cyclohydrolase, EC 2.1.2.3, 3.5.4.10
   H2O + IMP <=> 5-Formamido-1-(5-phospho-D-ribosyl)imidazole-4-carboxamide  (cytoplasm)
   Genes: 1256230.3.462_12.peg

5. Glutamine Phosphoribosyldiphosphate Amidotransferase, EC 2.4.2.14
   L-glutamine + H2O + 5-Phospho-alpha-D-ribose 1-diphosphate => L-glutamate + Diphosphate + 5-Phospho-beta-D-ribosylamine  (cytoplasm)
   Genes: 1256230.3.465.peg

6. phosphoribosylglycinamide synthetase, EC 6.3.4.13
   ATP + Glycine + 5-Phospho-beta-D-ribosylamine => ADP + N1-(5-Phospho-D-ribosyl)glycinamide + H+ + phosphate  (cytoplasm)
   Genes: 1256230.3.461.peg

7. phosphoribosylglycinamide formyltransferase, irreversible, EC 2.1.2.2
   10-Formyltetrahydrofolate + N1-(5-Phospho-D-ribosyl)glycinamide => N2-Formyl-N1-(5-phospho-D-ribosyl)glycinamide + H+ + 5,6,7,8-Tetrahydrofolate  (cytoplasm)
   Genes: 1256230.3.463_3.peg

8. Phosphoribosylformylglycinamidine Synthase, EC 6.3.5.3
   ATP + N2-Formyl-N1-(5-phospho-D-ribosyl)glycinamide + L-glutamine + H2O => ADP + 2-(Formamido)-N1-(5-phospho-D-ribosyl)acetamidine + L-glutamate + H+ + phosphate  (cytoplasm)
   Genes: 1256230.3.466_5.peg or 1256230.3.467_6.peg or 1256230.3.468_7.peg

9. phosphoribosylaminoimidazole synthase, EC 6.3.3.1
   ATP + 2-(Formamido)-N1-(5-phospho-D-ribosyl)acetamidine => ADP + 5-amino-1-(5-phospho-D-ribosyl)imidazole + 2 H+ + phosphate  (cytoplasm)
   Genes: 1256230.3.464_8.peg

10. Phosphoribosylaminoimidazole carboxylase, EC 4.1.1.21
   5-amino-1-(5-phospho-D-ribosyl)imidazole + ATP + Bicarbonate => 5-amino-1-(5-phospho-D-ribosyl)imidazole-4-carboxylate + ADP + H+ + phosphate  (cytoplasm)
   Genes: 1256230.3.2638_9.peg or 1256230.3.470_15.peg or 1256230.3.471_22.peg

11. phosphoribosylaminoimidazolesuccinocarboxamide synthase, EC 6.3.2.6
   5-amino-1-(5-phospho-D-ribosyl)imidazole-4-carboxylate + L-aspartate + ATP => (S)-2-[5-Amino-1-(5-phospho-D-ribosyl)imidazole-4-carboxamido]succinate + ADP + H+ + phosphate  (cytoplasm)
   Genes: 1256230.3.469_10.peg